AGORA 1.03 Streptococcus infantis ATCC 700779: Folate metabolism
Organism: Streptococcus infantis ATCC 700779
29 reactions and 19 genes.

reaction | equation | compartment | EC | gene rule | PMID
ADCS: 4-amino-4-deoxychorismate synthase | chorismate + L-glutamine -> 4-amino-4-deoxychorismate + L-glutamate(1-) | cytosol | 2.6.1.85 | 889204.3.peg.1115 or 889204.3.peg.235 | -
ADCL: 4-aminobenzoate synthase | 4-amino-4-deoxychorismate -> 4-Aminobenzoate + H+ + pyruvate | cytosol | 4.1.3.38 | 889204.3.peg.1115 or 889204.3.peg.235 | -
DHPS: dihydropteroate synthase | 2-Amino-4-hydroxy-6-hydroxymethyl-7,8-dihydropteridine + 4-Aminobenzoate -> Dihydropteroate + H2O | cytosol | - | g.3632.peg.1427 | -
DHFS: dihydrofolate synthase | ATP + Dihydropteroate + L-glutamate(1-) -> ADP + 7,8-Dihydrofolate + H+ + phosphate | cytosol | 6.3.2.12, 6.3.2.17 | 889204.3.peg.482 or 889204.3.peg.878 | -
DHFOR2: dihydrofolate reductase | 7,8-Dihydrofolate + NADP+ <-> Folate + NADPH | cytosol | - | g.3632.peg.838 | -
DHFR: Dihydrofolate Reductase | 7,8-Dihydrofolate + H+ + NADPH <-> NADP+ + 5,6,7,8-Tetrahydrofolate | cytosol | 1.5.1.3 | 889204.3.peg.1065 | -
FPGS: Folylpolyglutamate Synthetase | ATP + 4 L-glutamate(1-) + 5,6,7,8-Tetrahydrofolate -> pentaglutamyl folate (THF) + ADP + 3 H2O + H+ + phosphate | cytosol | - | 889204.3.peg.482 or 889204.3.peg.878 | -
FPGS_tm: TetrahydrofolateL-glutamate gamma-ligase (ADP-forming) | ATP + L-glutamate(1-) + 5,6,7,8-Tetrahydrofolate -> ADP + H+ + phosphate + Tetrahydrofolyl-[Glu](2) | cytosol | 6.3.2.17 | (g.3632.peg.1501 or g.3632.peg.1137) and (g.3632.peg.1137 or g.3632.peg.1501) | -
FTHFL: Formate-Tetrahydrofolate Ligase | ATP + Formate + 5,6,7,8-Tetrahydrofolate -> 10-Formyltetrahydrofolate + ADP + phosphate | cytosol | - | g.3632.peg.66 | -
FPGS7: Folylpolyglutamate Synthetase (10Fthf) | 10-Formyltetrahydrofolate + ATP + 4 L-glutamate(1-) -> 10-formyltetrahydrofolate-[Glu](5) + ADP + 3 H2O + H+ + phosphate | cytosol | - | (g.3632.peg.1501 or g.3632.peg.1137) and (g.3632.peg.1137 or g.3632.peg.1501) | -
MTHFC: Methenyltetrahydrofolate Cyclohydrolase | H2O + 5,10-Methenyltetrahydrofolate <-> 10-Formyltetrahydrofolate + H+ | cytosol | 1.5.1.15, 3.5.4.9 | g.3632.peg.66 or (g.3632.peg.1138 and g.3632.peg.1138) | -
GLUFORT: Glutamate formiminotransferase (EC 2.1.2.5) @ Glutamate formyltransferase | 5-Formiminotetrahydrofolate + L-glutamate(1-) <-> N-Formimidoyl-L-glutamate + H+ + 5,6,7,8-Tetrahydrofolate | cytosol | - | g.3632.peg.555 | -
GLYCL: Glycine Cleavage System | Glycine + NAD+ + 5,6,7,8-Tetrahydrofolate -> CO2 + 5,10-Methylenetetrahydrofolate + NADH + Ammonium | cytosol | 1.4.4.2, 1.8.1.4, 2.1.2.10 | g.3632.peg.1577 | -
METFR: methylenetetrahydrofolate reductase NADPH2 | 5-Methyltetrahydrofolate + NADP+ <-> 2 H+ + 5,10-Methylenetetrahydrofolate + NADPH | cytosol | - | g.3632.peg.539 | -
MTHFD: Methylenetetrahydrofolate Dehydrogenase (NADP) | 5,10-Methylenetetrahydrofolate + NADP+ <-> 5,10-Methenyltetrahydrofolate + NADPH | cytosol | 1.5.1.5 | g.3632.peg.1138 and g.3632.peg.1138 | -
FOMETR: aminomethyltransferase | 5-formyltetrahydrofolate(2-) + H+ <-> H2O + 5,10-Methenyltetrahydrofolate | cytosol | - | g.3632.peg.1577 | -
MTHFD2: Methylenetetrahydrofolate Dehydrogenase (NAD) | 5,10-Methylenetetrahydrofolate + NAD+ <-> 5,10-Methenyltetrahydrofolate + NADH | cytosol | 1.5.1.15 | - | -
r0792: 5-Methyltetrahydrofolate:NAD+ Oxidoreductase / Ec:1.5.1.20 | 5-Methyltetrahydrofolate + NAD+ <-> 2 H+ + 5,10-Methylenetetrahydrofolate + NADH | cytosol | - | g.3632.peg.539 | -
DHPS2: dihydropteroate synthase | 4-Aminobenzoate + 6-hydroxymethyl-dihydropterin pyrophosphate -> Dihydropteroate + Diphosphate | cytosol | 2.5.1.15 | 889204.3.peg.877 | -
FOLD3: dihydropteroate synthase | 2-Amino-4-hydroxy-6-hydroxymethyl-7,8-dihydropteridine diphosphate + 4-Aminobenzoate -> Dihydropteroate + Diphosphate | cytosol | 2.5.1.15 | g.3632.peg.1427 | -
DHNPA: dihydroneopterin aldolase | Dihydroneopterin -> 2-Amino-4-hydroxy-6-hydroxymethyl-7,8-dihydropteridine + glycolaldehyde | cytosol | - | g.3632.peg.1790 | -
HPPK: 2-amino-4-hydroxy-6-hydroxymethyldihydropteridine diphosphokinase | 2-Amino-4-hydroxy-6-hydroxymethyl-7,8-dihydropteridine + ATP -> 2-Amino-4-hydroxy-6-hydroxymethyl-7,8-dihydropteridine diphosphate + AMP + H+ | cytosol | - | g.3632.peg.1790 | -
DHNPA2: dihydroneopterin aldolase | Dihydroneopterin -> 6-hydroxymethyl dihydropterin + glycolaldehyde | cytosol | - | 889204.3.peg.880 | -
HPPK2: 6-hydroxymethyl-dihydropterin pyrophosphokinase | 6-hydroxymethyl dihydropterin + ATP -> 6-hydroxymethyl-dihydropterin pyrophosphate + AMP + H+ | cytosol | 2.7.6.3 | 889204.3.peg.880 | -
FTHFCL: 5-Formethyltetrahydrofolate Cyclo-Ligase | 5-formyltetrahydrofolate(2-) + ATP -> ADP + 5,10-Methenyltetrahydrofolate + phosphate | cytosol | 6.3.3.2 | g.3632.peg.1724 | -
r0120: GTP 7, 8-8, 9-Dihydrolase | GTP + H2O -> Formamidopyrimidine nucleoside triphosphate | cytosol | 3.5.4.16 | g.3632.peg.1551 | -
r0775: Formamidopyrimidine Nucleoside Triphosphate 7, 8-8, 9-Dihydrolase | Formamidopyrimidine nucleoside triphosphate + H2O -> 2,5-Diaminopyrimidine nucleoside triphosphate + Formate + H+ | cytosol | 3.5.4.16 | g.3632.peg.1551 | -
r0777: GTP 7, 8-8, 9-Dihydrolase | 2,5-Diaminopyrimidine nucleoside triphosphate -> 2,5-Diamino-6-(5-triphosphoryl-3,4-trihydroxy-2-oxopentyl)- amino-4-oxopyrimidine | cytosol | 3.5.4.16 | g.3632.peg.1551 | -
r0708: 2-Amino-4-Hydroxy-6- (Erythro-1, 2, 3-Trihydroxypropyl) Dihydropteridine Triphosphate 7, 8-8, 9-Dihydrolase | 7,8-dihydroneopterin 3-triphosphate(4-) + H2O -> 2,5-Diamino-6-(5-triphosphoryl-3,4-trihydroxy-2-oxopentyl)- amino-4-oxopyrimidine | cytosol | 3.5.4.16 | g.3632.peg.1551 | -